hydrogen sulfide biosynthesis II (mammalian) in an organism or community that the file does not name
Subsystem of Mergem of draft translated to metanetx (mergem v1.1.0) (natJimenez/eukaryo_methods), a genome-scale metabolic model of an organism or community that the file does not name. It holds 5 reactions and 2 genes.
The model file names no subsystems; reactions are grouped by the subsystem or pathway that their identifiers have in BiGG, VMH, KEGG or MetaCyc, so a group may be only a fragment of its pathway.

reaction | equation | compartment | EC | gene rule | PMID
MNXR106902: homocysteine desulfhydrase | H2O + L-homocysteine -> hydrogen sulfide + 2-oxobutanoate + ammonium | cytosol | - | gp_EGW__ZERO____SIX____FIVE____EIGHT____FOUR______FOUR____SIX______ONE__ | -
MNXR105313: L-cysteine desulfhydrase | L-cysteine + H2O -> pyruvate + hydrogen sulfide + ammonium | cytosol | - | gp_EGW__ZERO____SIX____FIVE____EIGHT____FOUR______FOUR____SIX______ONE__ | -
MNXR105314: L-serine β-synthase | L-cysteine + H2O -> L-serine + hydrogen sulfide | cytosol | - | gp_EGW__ZERO____TWO____NINE____TWO____ZERO______FOUR____SIX______ONE__ | -
MNXR123786: lanthionine β-synthase | 2 L-cysteine -> hydrogen sulfide + lanthionine | cytosol | - | gp_EGW__ZERO____TWO____NINE____TWO____ZERO______FOUR____SIX______ONE__ | -
MNXR123793: cystathionine β-synthase | L-cysteine + L-homocysteine -> L-cystathionine + hydrogen sulfide | cytosol | - | gp_EGW__ZERO____TWO____NINE____TWO____ZERO______FOUR____SIX______ONE__ | -